Gut microbiome atlas model msp_0687: Benzoate degradation
Organism: Prevotella sp. UBA630 (metagenomic species pangenome msp_0687)
4 reactions.
The model file names no subsystems; reactions are grouped by the subsystem or pathway that their identifiers have in BiGG, VMH, KEGG or MetaCyc, so a group may be only a fragment of its pathway.

reaction | equation | compartment | EC | gene rule | PMID
rxn01452: (S)-3-Hydroxybutanoyl-CoA:NADP+ oxidoreductase | NADPH + H+ + Acetoacetyl-CoA -> NADP + (S)-3-Hydroxybutyryl-CoA | cytosol | 1.1.1.157 | - | -
rxn01896: 2-hydroxymuconic semi-aldehyde | H2O + 2-Hydroxymuconic semialdehyde -> Formate + H+ + Oxopent-4-enoate | cytosol | 3.7.1.9 | - | -
rxn02169: Glutaconyl-1-CoA carboxy-lyase | H+ + Glutaconyl-1-CoA -> CO2 + Crotonyl-CoA | cytosol | 4.1.1.70 | - | -
rxn02483: 4-Carboxymuconolactone carboxy-lyase | H+ + 4-Carboxymuconolactone <-> CO2 + 3-oxoadipate-enol-lactone | cytosol | 4.1.1.44 | - | -